Comamonas testosteroni S28 (Dengtongchu/Genome-metabolic-model): Transport (part 2 of 2)
Organism: Comamonas testosteroni
155 reactions and 111 genes.
The model file names no subsystems; reactions are grouped by the subsystem or pathway that their identifiers have in BiGG, VMH, KEGG or MetaCyc, so a group may be only a fragment of its pathway.

- ATP [cytosol] + H2O [cytosol] + Protoheme [extracellular space] -> ADP [cytosol] + H+ [cytosol] + Protoheme [cytosol] + Phosphate [cytosol]. Heme transport via ABC system (EC 3.6.3.41), encoded by NODE_1_length_785287_cov_50_781801_376 or NODE_1_length_785287_cov_50_781801_388.
- ATP [cytosol] + H2O [cytosol] + Hexanesulfonate [extracellular space] -> ADP [cytosol] + H+ [cytosol] + Hexanesulfonate [cytosol] + Phosphate [cytosol]. Hexanesulfonate transport via ABC system, encoded by NODE_3_length_556837_cov_78_686159_464 and NODE_3_length_556837_cov_78_686159_97.
- Mercury charged 2 [extracellular space] <-> Mercury charged 2 [cytosol]. Mercury transport, encoded by NODE_3_length_556837_cov_78_686159_229.
- ATP [cytosol] + H2O [cytosol] + L-Histidine [extracellular space] -> ADP [cytosol] + H+ [cytosol] + L-Histidine [cytosol] + Phosphate [cytosol]. L-histidine transport via ABC system (EC 3.6.3.21), encoded by NODE_5_length_373865_cov_75_015959_138 or NODE_5_length_373865_cov_75_015959_139.
- ATP [cytosol] + H2O [cytosol] + L-Isoleucine [extracellular space] -> ADP [cytosol] + H+ [cytosol] + L-Isoleucine [cytosol] + Phosphate [cytosol]. L-isoleucine transport via ABC system, encoded by NODE_5_length_373865_cov_75_015959_138 or NODE_5_length_373865_cov_75_015959_139 or (NODE_15_length_88209_cov_73_120940_51 and NODE_15_length_88209_cov_73_120940_53 and NODE_15_length_88209_cov_73_120940_54 and NODE_17_length_54169_cov_67_935602_39 and NODE_3_length_556837_cov_78_686159_20).
- ATP [cytosol] + H2O [cytosol] + Isethionate [extracellular space] -> ADP [cytosol] + H+ [cytosol] + Isethionate [cytosol] + Phosphate [cytosol]. Isethionate transport via ABC system, encoded by NODE_3_length_556837_cov_78_686159_464 and NODE_3_length_556837_cov_78_686159_97.
- ATP [cytosol] + H2O [cytosol] + Potassium [extracellular space] -> ADP [cytosol] + H+ [cytosol] + Potassium [cytosol] + Phosphate [cytosol]. Potassium ABC transporter (EC 3.6.3.10, 3.6.3.12), encoded by NODE_5_length_373865_cov_75_015959_309 or (NODE_5_length_373865_cov_75_015959_308 and NODE_5_length_373865_cov_75_015959_309).
- L-Lactate [extracellular space] <-> L-Lactate [cytosol]. LACLt2, encoded by NODE_6_length_353287_cov_68_520037_28.
- L-Cysteate [extracellular space] + ATP [cytosol] + H2O [cytosol] -> L-Cysteate [cytosol] + ADP [cytosol] + H+ [cytosol] + Phosphate [cytosol]. Cysteate transport via ABC system, encoded by NODE_3_length_556837_cov_78_686159_464 and NODE_3_length_556837_cov_78_686159_97.
- ATP [cytosol] + H2O [cytosol] + L-Leucine [extracellular space] -> ADP [cytosol] + H+ [cytosol] + L-Leucine [cytosol] + Phosphate [cytosol]. L-leucine transport via ABC system, encoded by NODE_5_length_373865_cov_75_015959_138 or NODE_5_length_373865_cov_75_015959_139 or (NODE_15_length_88209_cov_73_120940_51 and NODE_15_length_88209_cov_73_120940_53 and NODE_15_length_88209_cov_73_120940_54 and NODE_17_length_54169_cov_67_935602_39 and NODE_3_length_556837_cov_78_686159_20).
- L-Leucine [periplasm] + Sodium [periplasm] <-> L-Leucine [cytosol] + Sodium [cytosol]. L-leucine transport in via sodium symport, encoded by NODE_15_length_88209_cov_73_120940_49.
- H+ [extracellular space] + L-Lysine [cytosol] -> H+ [cytosol] + L-Lysine [extracellular space]. L lysine transport out via proton antiport reversible, encoded by NODE_1_length_785287_cov_50_781801_454 or NODE_5_length_373865_cov_75_015959_34 or NODE_9_length_238300_cov_74_656013_11.
- ATP [cytosol] + H2O [cytosol] + Maltose [extracellular space] -> ADP [cytosol] + H+ [cytosol] + Maltose [cytosol] + Phosphate [cytosol]. Maltose transport via ABC system (EC 3.6.3.19), encoded by NODE_6_length_353287_cov_68_520037_15.
- Maltose [extracellular space] + Phosphoenolpyruvate [cytosol] -> Maltose 6'-phosphate [cytosol] + Pyruvate [cytosol]. Maltose transport via PEP:Pyr PTS, encoded by NODE_9_length_238300_cov_74_656013_73 or (NODE_9_length_238300_cov_74_656013_72 and NODE_9_length_238300_cov_74_656013_73).
- H+ [extracellular space] + L-Malate [extracellular space] -> H+ [cytosol] + L-Malate [cytosol]. L malate reversible transport via proton symport, encoded by NODE_2_length_718763_cov_73_423519_129.
- L-Malate [extracellular space] + Sodium [extracellular space] -> L-Malate [cytosol] + Sodium [cytosol]. Namalate symporter, encoded by NODE_2_length_718763_cov_73_423519_129.
- L-Malate [extracellular space] + Sodium [extracellular space] -> L-Malate [periplasm] + Sodium [periplasm]. Na+/malate symporter, no gene assigned.
- H+ [extracellular space] + D-Mannose 1-phosphate [extracellular space] <-> H+ [cytosol] + D-Mannose 1-phosphate [cytosol]. MAN1P transport inout via proton symport, no gene assigned.
- D-Mannose [extracellular space] + Phosphoenolpyruvate [cytosol] -> D-Mannose 6-phosphate [cytosol] + Pyruvate [cytosol]. D-mannose transport via PEP:Pyr PTS, encoded by NODE_9_length_238300_cov_74_656013_73 or (NODE_9_length_238300_cov_74_656013_72 and NODE_9_length_238300_cov_74_656013_73).
- ATP [cytosol] + H2O [cytosol] + D-Methionine [extracellular space] -> ADP [cytosol] + H+ [cytosol] + D-Methionine [cytosol] + Phosphate [cytosol]. D-methionine transport via ABC system, encoded by NODE_14_length_138335_cov_53_712231_42 or NODE_1_length_785287_cov_50_781801_340 or NODE_1_length_785287_cov_50_781801_343.
- ATP [cytosol] + H2O [cytosol] + L methionine R oxide [extracellular space] -> ADP [cytosol] + H+ [cytosol] + L methionine R oxide [cytosol] + Phosphate [cytosol]. L methionine R oxide transport via ABC system, encoded by NODE_1_length_785287_cov_50_781801_343.
- ATP [cytosol] + H2O [cytosol] + L Methionine S oxide [extracellular space] -> ADP [cytosol] + H+ [cytosol] + L Methionine S oxide [cytosol] + Phosphate [cytosol]. L methionine S oxide transport via ABC system, encoded by NODE_1_length_785287_cov_50_781801_343.
- ATP [cytosol] + H2O [cytosol] + L-Methionine [extracellular space] -> ADP [cytosol] + H+ [cytosol] + L-Methionine [cytosol] + Phosphate [cytosol]. L-methionine transport via ABC system, encoded by NODE_14_length_138335_cov_53_712231_42 or NODE_1_length_785287_cov_50_781801_342 or NODE_1_length_785287_cov_50_781801_343 or NODE_5_length_373865_cov_75_015959_138 or NODE_5_length_373865_cov_75_015959_139.
- Magnesium [cytosol] <-> Magnesium [extracellular space]. Magnesium transport in/out via permease (no H+), encoded by NODE_9_length_238300_cov_74_656013_43.
- D-Mannitol [extracellular space] + Phosphoenolpyruvate [cytosol] -> D-Mannitol 1-phosphate [cytosol] + Pyruvate [cytosol]. Mannitol transport via PEP:Pyr PTS, encoded by NODE_9_length_238300_cov_74_656013_73 or (NODE_9_length_238300_cov_74_656013_72 and NODE_9_length_238300_cov_74_656013_73).
- ATP [cytosol] + H2O [cytosol] + Manganese [extracellular space] -> ADP [cytosol] + H+ [cytosol] + Manganese [cytosol] + Phosphate [cytosol]. Manganese transport via ABC system (EC 3.6.3.35), encoded by NODE_3_length_556837_cov_78_686159_286 or NODE_7_length_346203_cov_62_913408_69 or NODE_7_length_346203_cov_62_913408_70 or (NODE_7_length_346203_cov_62_913408_69 and NODE_7_length_346203_cov_62_913408_70).
- ATP [cytosol] + H2O [cytosol] + Molybdate [extracellular space] -> ADP [cytosol] + H+ [cytosol] + Molybdate [cytosol] + Phosphate [cytosol]. Molybdate transport via ABC system (EC 3.6.3.29), encoded by NODE_2_length_718763_cov_73_423519_506 or NODE_8_length_334676_cov_62_136907_290.
- ATP [cytosol] + H2O [cytosol] + Methanesulfonate [extracellular space] -> ADP [cytosol] + H+ [cytosol] + Methanesulfonate [cytosol] + Phosphate [cytosol]. Methanesulfonate transport via ABC system, encoded by NODE_3_length_556837_cov_78_686159_464 and NODE_3_length_556837_cov_78_686159_97.
- H+ [extracellular space] + Nitrate [extracellular space] -> H+ [cytosol] + Nitrate [cytosol]. Nitrate transport in via proton symport, encoded by NODE_6_length_353287_cov_68_520037_254.
- H+ [periplasm] + Octadecanoate (n-C18:0) [periplasm] -> H+ [cytosol] + Octadecanoate (n-C18:0) [cytosol]. Octadecanoate transport via proton symport, encoded by NODE_5_length_373865_cov_75_015959_134.
- H+ [periplasm] + Octadecenoate (n-C18:1) [periplasm] -> H+ [cytosol] + Octadecenoate (n-C18:1) [cytosol]. Octadecenoate transport via proton symport, encoded by NODE_5_length_373865_cov_75_015959_134.
- H+ [extracellular space] + L-Phenylalanine [extracellular space] -> H+ [cytosol] + L-Phenylalanine [cytosol]. L phenylalanine reversible transport via proton symport, encoded by NODE_10_length_219819_cov_66_103436_126.
- ATP [cytosol] + H2O [cytosol] + Phosphate [extracellular space] -> ADP [cytosol] + H+ [cytosol] + 2 Phosphate [cytosol]. Phosphate transport via ABC system (EC 3.6.3.27), encoded by NODE_15_length_88209_cov_73_120940_56 or NODE_2_length_718763_cov_73_423519_578.
- 3 Sodium [extracellular space] + Phosphate [extracellular space] -> 3 Sodium [cytosol] + Phosphate [cytosol]. Phosphate transport in/out via three Na+ symporter, encoded by NODE_17_length_54169_cov_67_935602_37.
- ATP [cytosol] + H2O [cytosol] + L-Proline [extracellular space] -> ADP [cytosol] + H+ [cytosol] + Phosphate [cytosol] + L-Proline [cytosol]. L-proline transport via ABC system, encoded by NODE_3_length_556837_cov_78_686159_393 or NODE_5_length_373865_cov_75_015959_138 or NODE_5_length_373865_cov_75_015959_139 or NODE_9_length_238300_cov_74_656013_37.
- ATP [cytosol] + H2O [cytosol] + Putrescine [extracellular space] -> ADP [cytosol] + H+ [cytosol] + Phosphate [cytosol] + Putrescine [cytosol]. Putrescine transport via ABC system (EC 3.6.3.31), encoded by NODE_21_length_42223_cov_48_799117_41 or NODE_2_length_718763_cov_73_423519_341 or NODE_5_length_373865_cov_75_015959_131 or NODE_8_length_334676_cov_62_136907_195 or NODE_9_length_238300_cov_74_656013_37.
- ATP [cytosol] + H2O [cytosol] + L-Rhamnose [extracellular space] -> ADP [cytosol] + H+ [cytosol] + Phosphate [cytosol] + L-Rhamnose [cytosol]. L-rhamnose transport (ATP-dependent), encoded by NODE_5_length_373865_cov_75_015959_31.
- ATP [cytosol] + H2O [cytosol] + L-Serine [periplasm] -> ADP [cytosol] + H+ [cytosol] + Phosphate [cytosol] + L-Serine [cytosol]. L-serine transport via ABC system (periplasm), encoded by NODE_10_length_219819_cov_66_103436_164 and NODE_6_length_353287_cov_68_520037_175.
- H+ [extracellular space] + L-Serine [extracellular space] -> H+ [cytosol] + L-Serine [cytosol]. L serine reversible transport via proton symport, encoded by NODE_6_length_353287_cov_68_520037_35.
- H+ [extracellular space] + Shikimate [extracellular space] -> H+ [cytosol] + Shikimate [cytosol]. SKMt2, encoded by NODE_18_length_46818_cov_69_839979_3.
- ATP [cytosol] + H2O [cytosol] + Iron bound extracellular staphyloferrin B [extracellular space] -> ADP [cytosol] + Fe2+ [cytosol] + H+ [cytosol] + Phosphate [cytosol] + Staphyloferrin B [cytosol]. Siderophore Mediated Iron Acquisition: Staphyloferrin A transport via ABC, encoded by NODE_1_length_785287_cov_50_781801_497.
- ATP [cytosol] + H2O [cytosol] + Iron bound extracellular staphyloferrin A [extracellular space] -> ADP [cytosol] + Fe2+ [cytosol] + H+ [cytosol] + Phosphate [cytosol] + Staphyloferrin A [cytosol]. Siderophore Mediated Iron Acquisition: Staphyloferrin B transport via ABC, encoded by NODE_1_length_785287_cov_50_781801_376 and NODE_1_length_785287_cov_50_781801_497.
- ATP [cytosol] + H2O [cytosol] + Staphyloferrin A [cytosol] -> ADP [cytosol] + H+ [cytosol] + Phosphate [cytosol] + Staphyloferrin A [extracellular space]. Siderophore Mediated Iron Acquisition: Staphyloferrin A export, encoded by NODE_1_length_785287_cov_50_781801_497.
- Staphyloferrin A [cytosol] -> Staphyloferrin A [extracellular space]. STFRNAt, encoded by NODE_2_length_718763_cov_73_423519_201.
- H+ [extracellular space] + Sulfate [extracellular space] -> H+ [cytosol] + Sulfate [cytosol]. Sulfate transport in via proton symport, encoded by NODE_12_length_164244_cov_71_978562_27 or NODE_20_length_42859_cov_47_312231_11.
- ATP [cytosol] + H2O [cytosol] + Spermidine [extracellular space] -> ADP [cytosol] + H+ [cytosol] + Phosphate [cytosol] + Spermidine [cytosol]. Spermidine transport via ABC system (EC 3.6.3.31), encoded by NODE_5_length_373865_cov_75_015959_131.
- Phosphoenolpyruvate [cytosol] + Sucrose [extracellular space] -> Pyruvate [cytosol] + Sucrose 6-phosphate [cytosol]. Sucrose transport via PEP:Pyr PTS, encoded by NODE_9_length_238300_cov_74_656013_73 or (NODE_9_length_238300_cov_74_656013_72 and NODE_9_length_238300_cov_74_656013_73).
- ATP [cytosol] + H2O [cytosol] + Sulfoacetate [extracellular space] -> ADP [cytosol] + H+ [cytosol] + Phosphate [cytosol] + Sulfoacetate [cytosol]. Sulfoacetate transport via ABC system, encoded by NODE_3_length_556837_cov_78_686159_464 and NODE_3_length_556837_cov_78_686159_97.
- ATP [cytosol] + H2O [cytosol] + Sulfate [extracellular space] -> ADP [cytosol] + H+ [cytosol] + Phosphate [cytosol] + Sulfate [cytosol]. Sulfate transport via ABC system (EC 3.6.3.25), encoded by NODE_1_length_785287_cov_50_781801_319 or NODE_2_length_718763_cov_73_423519_341 or NODE_8_length_334676_cov_62_136907_290 or (NODE_21_length_42223_cov_48_799117_34 and NODE_21_length_42223_cov_48_799117_41) or (NODE_1_length_785287_cov_50_781801_319 and NODE_1_length_785287_cov_50_781801_320 and NODE_1_length_785287_cov_50_781801_321 and NODE_1_length_785287_cov_50_781801_322).
- Sulfur [extracellular space] <-> Sulfur [cytosol]. Sulfur diffusion, spontaneous (no gene).
- ATP [cytosol] + H2O [cytosol] + Taurine [extracellular space] -> ADP [cytosol] + H+ [cytosol] + Phosphate [cytosol] + Taurine [cytosol]. Taurine transport via ABC system (EC 3.6.3.36), encoded by NODE_12_length_164244_cov_71_978562_106 or NODE_12_length_164244_cov_71_978562_107 or NODE_12_length_164244_cov_71_978562_108 or NODE_3_length_556837_cov_78_686159_97 or (NODE_3_length_556837_cov_78_686159_464 and NODE_3_length_556837_cov_78_686159_97) or (NODE_3_length_556837_cov_78_686159_466 and NODE_8_length_334676_cov_62_136907_287) or (NODE_8_length_334676_cov_62_136907_285 and NODE_8_length_334676_cov_62_136907_287).
- H+ [periplasm] + Tricarballylate [periplasm] -> H+ [cytosol] + Tricarballylate [cytosol]. Tricarballylate transport in via proton symport, no gene assigned.
- H+ [extracellular space] + Thymine [extracellular space] -> H+ [cytosol] + Thymine [cytosol]. Thymine transport inout via proton symport, no gene assigned.
- Phosphoenolpyruvate [cytosol] + Trehalose [extracellular space] -> Pyruvate [cytosol] + Alpha,alpha'-Trehalose 6-phosphate [cytosol]. Trehalose transport via PEP:Pyr PTS (EC 2.7.1.69), encoded by NODE_9_length_238300_cov_74_656013_73 or (NODE_9_length_238300_cov_74_656013_72 and NODE_9_length_238300_cov_74_656013_73).
- H+ [extracellular space] + Thiosulfate [extracellular space] -> H+ [cytosol] + Thiosulfate [cytosol]. Thiosulfate permease, encoded by NODE_4_length_520246_cov_54_183304_213.
- ATP [cytosol] + H2O [cytosol] + Thiosulfate [extracellular space] -> ADP [cytosol] + H+ [cytosol] + Phosphate [cytosol] + Thiosulfate [cytosol]. Thiosulfate transport via ABC system (EC 3.6.3.25), encoded by NODE_8_length_334676_cov_62_136907_290 or (NODE_21_length_42223_cov_48_799117_34 and NODE_21_length_42223_cov_48_799117_41).
- H+ [extracellular space] + Tetracycline [cytosol] -> H+ [cytosol] + Tetracycline [extracellular space]. Tetracyline/H+ Antiport, encoded by NODE_2_length_718763_cov_73_423519_241.
- H+ [extracellular space] + Uracil [extracellular space] -> H+ [cytosol] + Uracil [cytosol]. Uracil transport in via proton symport, encoded by NODE_3_length_556837_cov_78_686159_172 or NODE_3_length_556837_cov_78_686159_93.
- ATP [cytosol] + H2O [cytosol] + L-Valine [extracellular space] -> ADP [cytosol] + H+ [cytosol] + Phosphate [cytosol] + L-Valine [cytosol]. L-valine transport via ABC system, encoded by NODE_5_length_373865_cov_75_015959_138 or NODE_5_length_373865_cov_75_015959_139 or (NODE_15_length_88209_cov_73_120940_51 and NODE_15_length_88209_cov_73_120940_53 and NODE_15_length_88209_cov_73_120940_54 and NODE_17_length_54169_cov_67_935602_39 and NODE_3_length_556837_cov_78_686159_20).
- ATP [cytosol] + H2O [cytosol] + D-Xylose [extracellular space] -> ADP [cytosol] + H+ [cytosol] + Phosphate [cytosol] + D-Xylose [cytosol]. D-xylose transport via ABC system, encoded by NODE_10_length_219819_cov_66_103436_166.
- H+ [extracellular space] + D-Xylose [extracellular space] -> H+ [cytosol] + D-Xylose [cytosol]. D-xylose transport in via proton symport, encoded by NODE_2_length_718763_cov_73_423519_189.
- R Acetoin [extracellular space] + ATP [cytosol] + H2O [cytosol] -> R Acetoin [cytosol] + ADP [cytosol] + H+ [cytosol] + Phosphate [cytosol]. Acetoin transport via ABC system, encoded by NODE_6_length_353287_cov_68_520037_185 or (NODE_15_length_88209_cov_73_120940_6 and NODE_4_length_520246_cov_54_183304_127).
- R Acetoin [cytosol] + ATP [cytosol] + H2O [cytosol] -> R Acetoin [extracellular space] + ADP [cytosol] + H+ [cytosol] + Phosphate [cytosol]. Acetoin efflux  via ABC system, encoded by NODE_15_length_88209_cov_73_120940_6 and NODE_4_length_520246_cov_54_183304_127.
- ATP [cytosol] + Copper [extracellular space] + H2O [cytosol] -> ADP [cytosol] + Copper [cytosol] + H+ [cytosol] + Phosphate [cytosol]. Copper transport via ABC system (EC 3.6.3.4), encoded by NODE_1_length_785287_cov_50_781801_532.
- ATP [cytosol] + Copper [cytosol] + H2O [cytosol] -> ADP [cytosol] + Copper [extracellular space] + H+ [cytosol] + Phosphate [cytosol]. Copper export via ATPase (EC 3.6.3.4), encoded by NODE_1_length_785287_cov_50_781801_532 or NODE_3_length_556837_cov_78_686159_229.
- ATP [cytosol] + H2O [cytosol] + D-Ribose [extracellular space] -> ADP [cytosol] + H+ [cytosol] + Phosphate [cytosol] + D-Ribose [cytosol]. D-ribose transport via ABC system (EC 3.6.3.17), encoded by NODE_10_length_219819_cov_66_103436_166 or NODE_6_length_353287_cov_68_520037_15 or NODE_8_length_334676_cov_62_136907_195 or NODE_8_length_334676_cov_62_136907_43.
- ATP [cytosol] + H2O [cytosol] + D-Ribose [cytosol] -> ADP [cytosol] + H+ [cytosol] + Phosphate [cytosol] + D-Ribose [extracellular space]. D ribose transport out via ABC system, encoded by NODE_10_length_219819_cov_66_103436_166.
- H+ [extracellular space] + Potassium [extracellular space] + Zinc [cytosol] -> H+ [cytosol] + Potassium [cytosol] + Zinc [extracellular space]. Zinc transport out via antiport, encoded by NODE_2_length_718763_cov_73_423519_601.
- ATP [cytosol] + H2O [cytosol] + Zinc [extracellular space] -> ADP [cytosol] + H+ [cytosol] + Phosphate [cytosol] + Zinc [cytosol]. Zinc transport via ABC system (EC 3.6.3.5), encoded by NODE_22_length_23049_cov_65_252288_1.
Boundary reactions, extracellular space, both ways: Guanosine 3 phosphate; 4-Hydroxy-benzyl alcohol; 3-[(3aS,4S,5R,7aS)-5-hydroxy-7a-methyl-1-oxo-octahydro-1H-indene-4-carboxylate.
Boundary reactions, cytosol, both ways: Arsenite; Benzaldehyde; Indole 3 acetaldehyde.
Boundary reactions, extracellular space, leaves the system: Pimelate; Tricarballylate; Trithionate.
Boundary reactions, cytosol, leaves the system: Staphyloferrin B.